AGORA 1.03 Slackia exigua ATCC 700122: Tyrosine metabolism
Organism: Slackia exigua ATCC 700122
3 reactions and 3 genes.

- 3,4-Dihydroxymandelaldehyde + H+ + NADH ⇌ 3,4-Dihydroxyphenylethyleneglycol + NAD+ in the cytosol. 3, 4-Dihydroxyphenylethyleneglycol:NAD+ Oxidoreductase (EC 1.1.1.1), encoded by g.2778.peg.1369.
- L-Arogenate + NAD+ ⇌ CO2 + NADH + L-tyrosine in the cytosol. Arogenate dehydrogenase (NAD+), encoded by 649764.3.peg.118.
- 2-Oxoglutarate + L-tyrosine ⇌ 3-(4-hydroxyphenyl)pyruvate + L-glutamate(1-) in the cytosol. Tyrosine Transaminase (EC 2.6.1.1, 2.6.1.5, 2.6.1.57), encoded by 649764.3.peg.1487.

Genes: g.2778.peg.1369, 649764.3.peg.118, 649764.3.peg.1487